iCHO3K_cho_prod_generic_unblocked (LewisLabUCSD/iCHO3K): Keratan sulfate biosynthesis
Organism: an organism or community that the file does not name
59 reactions and 23 genes.
The model file names no subsystems; reactions are grouped by the subsystem or pathway that their identifiers have in BiGG, VMH, KEGG or MetaCyc, so a group may be only a fragment of its pathway.

1. beta-N-acetylglucosaminylglycopeptide beta-1,4-galactosyltransferase, Golgi
   core4 g + 2 udpgalactose → 2 proton + keratan sulfate ii biosynthesis, precursor 1 + 2 udp c9h11n2o12p2  (Golgi apparatus)
   Genes: 100689347 or 100689430 or 100689346 or 100689434 or 100689435

2. beta-galactoside alpha-2,3-sialyltransferase
   cmp-n-acetylneuraminate + keratan sulfate ii biosynthesis, precursor 1 → cmp c9h12n3o8p + proton + keratan sulfate ii boisynthesis, precursor 2  (Golgi apparatus)
   Genes: 100689440 or 100754088 or 100767717 or 113830741

3. N-acetyllactosaminide beta-1,3-N-acetylglucosaminyltransferase, Golgi apparatus
   keratan sulfate ii boisynthesis, precursor 2 + udp-n-acetyl-d-glucosamine → proton + keratan sulfate ii biosynthesis, precursor 3 + udp c9h11n2o12p2  (Golgi apparatus)
   Genes: 100766691 or 100769077 or 100762253 or 100760456 or 100751193 or 100773213 or 103160327 or 103159649

4. beta-N-acetylglucosaminylglycopeptide beta-1,4-galactosyltransferase, Golgi
   keratan sulfate ii biosynthesis, precursor 3 + udpgalactose → proton + keratan sulfate ii biosynthesis, precursor 4 + udp c9h11n2o12p2  (Golgi apparatus)
   Genes: 100689347 or 100689430 or 100689346 or 100689434 or 100689435

5. N-acetyllactosaminide beta-1,3-N-acetylglucosaminyltransferase, Golgi apparatus
   keratan sulfate ii biosynthesis, precursor 4 + udp-n-acetyl-d-glucosamine → proton + keratan sulfate ii biosynthesis, precursor 5 + udp c9h11n2o12p2  (Golgi apparatus)
   Genes: 100766691 or 100769077 or 100762253 or 100760456 or 100751193 or 100773213 or 103160327 or 103159649

6. galactose/N-acetylglucosamine 6-O-sulfotransferase, Golgi apparatus
   keratan sulfate ii biosynthesis, precursor 5 + 3'-phosphoadenosine 5'-phosphosulfate; (2r,3s,4r,5r)-5-(6-amino-9h-purin-9-yl)-4-hydroxy-2-({[(sulfonatooxy)phosphinato]oxy}methyl)oxolan-3-yl phosphate → proton + keratan sulfate ii biosynthesis, precursor 6 + adenosine 3',5'-bismonophosphate  (Golgi apparatus)
   Genes: 100767419 or 100759418 or 100770004

7. beta-N-acetylglucosaminylglycopeptide beta-1,4-galactosyltransferase, Golgi
   keratan sulfate ii biosynthesis, precursor 6 + udpgalactose → proton + keratan sulfate ii biosynthesis, precursor 7 + udp c9h11n2o12p2  (Golgi apparatus)
   Genes: 100689347 or 100689430 or 100689346 or 100689434 or 100689435

8. N-acetyllactosaminide beta-1,3-N-acetylglucosaminyltransferase, Golgi apparatus
   keratan sulfate ii biosynthesis, precursor 7 + udp-n-acetyl-d-glucosamine → proton + keratan sulfate ii biosynthesis, precursor 8 + udp c9h11n2o12p2  (Golgi apparatus)
   Genes: 100766691 or 100769077 or 100762253 or 100760456 or 100751193 or 100773213 or 103160327 or 103159649

9. galactose/N-acetylglucosamine 6-O-sulfotransferase, Golgi apparatus
   keratan sulfate ii biosynthesis, precursor 8 + 3'-phosphoadenosine 5'-phosphosulfate; (2r,3s,4r,5r)-5-(6-amino-9h-purin-9-yl)-4-hydroxy-2-({[(sulfonatooxy)phosphinato]oxy}methyl)oxolan-3-yl phosphate → proton + keratan sulfate ii biosynthesis, precursor 9 + adenosine 3',5'-bismonophosphate  (Golgi apparatus)
   Genes: 100767419 or 100759418 or 100770004

10. beta-N-acetylglucosaminylglycopeptide beta-1,4-galactosyltransferase, Golgi
   keratan sulfate ii biosynthesis, precursor 9 + udpgalactose → proton + keratan sulfate ii biosynthesis, precursor 10 + udp c9h11n2o12p2  (Golgi apparatus)
   Genes: 100689347 or 100689430 or 100689346 or 100689434 or 100689435

11. galactose/N-acetylglucosamine 6-O-sulfotransferase, Golgi apparatus
   keratan sulfate ii biosynthesis, precursor 10 + 3'-phosphoadenosine 5'-phosphosulfate; (2r,3s,4r,5r)-5-(6-amino-9h-purin-9-yl)-4-hydroxy-2-({[(sulfonatooxy)phosphinato]oxy}methyl)oxolan-3-yl phosphate → proton + keratan sulfate ii (core 4-linked) + adenosine 3',5'-bismonophosphate  (Golgi apparatus)
   Genes: 100774066 or 100758880

12. beta-galactoside alpha-2,3-sialyltransferase (core 2)
   cmp-n-acetylneuraminate + core2 g → cmp c9h12n3o8p + proton + keratan sulfate ii biosynthesis, precursor 1  (Golgi apparatus)
   Genes: 100689440 or 100754088 or 100767717 or 113830741

13. beta-N-acetylglucosaminylglycopeptide beta-1,4-galactosyltransferase, Golgi
   keratan sulfate ii biosynthesis, precursor 1 + udpgalactose → proton + keratan sulfate ii biosynthesis, precursor 2 + udp c9h11n2o12p2  (Golgi apparatus)
   Genes: 100689347 or 100689430 or 100689346 or 100689434 or 100689435

14. N-acetyllactosaminide beta-1,3-N-acetylglucosaminyltransferase, Golgi apparatus
   keratan sulfate ii biosynthesis, precursor 2 + udp-n-acetyl-d-glucosamine → proton + keratan sulfate ii biosynthesis, precursor 3 + udp c9h11n2o12p2  (Golgi apparatus)
   Genes: 100766691 or 100769077 or 100762253 or 100760456 or 100751193 or 100773213 or 103160327 or 103159649

15. beta-N-acetylglucosaminylglycopeptide beta-1,4-galactosyltransferase, Golgi
   keratan sulfate ii biosynthesis, precursor 3 + udpgalactose → proton + keratan sulfate ii biosynthesis, precursor 4 + udp c9h11n2o12p2  (Golgi apparatus)
   Genes: 100689347 or 100689430 or 100689346 or 100689434 or 100689435

16. N-acetyllactosaminide beta-1,3-N-acetylglucosaminyltransferase, Golgi apparatus
   keratan sulfate ii biosynthesis, precursor 4 + udp-n-acetyl-d-glucosamine → proton + keratan sulfate ii biosynthesis, precursor 5 + udp c9h11n2o12p2  (Golgi apparatus)
   Genes: 100766691 or 100769077 or 100762253 or 100760456 or 100751193 or 100773213 or 103160327 or 103159649

17. galactose/N-acetylglucosamine 6-O-sulfotransferase, Golgi apparatus
   keratan sulfate ii biosynthesis, precursor 5 + 3'-phosphoadenosine 5'-phosphosulfate; (2r,3s,4r,5r)-5-(6-amino-9h-purin-9-yl)-4-hydroxy-2-({[(sulfonatooxy)phosphinato]oxy}methyl)oxolan-3-yl phosphate → proton + keratan sulfate ii biosynthesis, precursor 6 + adenosine 3',5'-bismonophosphate  (Golgi apparatus)
   Genes: 100767419 or 100759418 or 100770004

18. beta-N-acetylglucosaminylglycopeptide beta-1,4-galactosyltransferase, Golgi
   keratan sulfate ii biosynthesis, precursor 6 + udpgalactose → proton + keratan sulfate ii biosynthesis, precursor 7 + udp c9h11n2o12p2  (Golgi apparatus)
   Genes: 100689347 or 100689430 or 100689346 or 100689434 or 100689435

19. N-acetyllactosaminide beta-1,3-N-acetylglucosaminyltransferase, Golgi apparatus
   keratan sulfate ii biosynthesis, precursor 7 + udp-n-acetyl-d-glucosamine → proton + keratan sulfate ii biosynthesis, precursor 8 + udp c9h11n2o12p2  (Golgi apparatus)
   Genes: 100766691 or 100769077 or 100762253 or 100760456 or 100751193 or 100773213 or 103160327 or 103159649

20. galactose/N-acetylglucosamine 6-O-sulfotransferase, Golgi apparatus
   keratan sulfate ii biosynthesis, precursor 8 + 3'-phosphoadenosine 5'-phosphosulfate; (2r,3s,4r,5r)-5-(6-amino-9h-purin-9-yl)-4-hydroxy-2-({[(sulfonatooxy)phosphinato]oxy}methyl)oxolan-3-yl phosphate → proton + keratan sulfate ii biosynthesis, precursor 9 + adenosine 3',5'-bismonophosphate  (Golgi apparatus)
   Genes: 100767419 or 100759418 or 100770004

21. beta-N-acetylglucosaminylglycopeptide beta-1,4-galactosyltransferase, Golgi
   keratan sulfate ii biosynthesis, precursor 9 + udpgalactose → proton + keratan sulfate ii biosynthesis, precursor 10 + udp c9h11n2o12p2  (Golgi apparatus)
   Genes: 100689347 or 100689430 or 100689346 or 100689434 or 100689435

22. galactose/N-acetylglucosamine 6-O-sulfotransferase, Golgi apparatus
   keratan sulfate ii biosynthesis, precursor 10 + 3'-phosphoadenosine 5'-phosphosulfate; (2r,3s,4r,5r)-5-(6-amino-9h-purin-9-yl)-4-hydroxy-2-({[(sulfonatooxy)phosphinato]oxy}methyl)oxolan-3-yl phosphate → proton + keratan sulfate ii (core 2-linked) + adenosine 3',5'-bismonophosphate  (Golgi apparatus)
   Genes: 100774066 or 100758880

23. beta-galactoside alpha-2,3-sialyltransferase (complex N-glycan)
   cmp-n-acetylneuraminate + {[galactosyl-(1,4)-n-acetyl-glucosaminyl-(1,2)-mannosyl-(1,3)-],[n-acetyl-glucosaminyl-(1,2)-mannosyl-(1,6)-]mannosyl-(1,4)-n-acetyl-glucosaminyl-(1,4)-[fucosyl-(1,6)]-n-acetyl-glucosaminyl}asparagine → cmp c9h12n3o8p + proton + keratan sulfate i biosynthesis, precursor 1  (Golgi apparatus)
   Genes: 100689187

24. N-acetyllactosaminide beta-1,3-N-acetylglucosaminyltransferase, Golgi apparatus
   keratan sulfate i biosynthesis, precursor 1 + udp-n-acetyl-d-glucosamine → proton + keratan sulfate i biosynthesis, precursor 2 + udp c9h11n2o12p2  (Golgi apparatus)
   Genes: 100766691 or 100769077 or 100762253 or 100760456 or 100751193 or 100773213 or 103160327 or 103159649

25. beta-N-acetylglucosaminylglycopeptide beta-1,4-galactosyltransferase, Golgi
   keratan sulfate i biosynthesis, precursor 2 + udpgalactose → proton + keratan sulfate i biosynthesis, precursor 3 + udp c9h11n2o12p2  (Golgi apparatus)
   Genes: 100689347 or 100689430 or 100689346 or 100689434 or 100689435

26. N-acetyllactosaminide beta-1,3-N-acetylglucosaminyltransferase, Golgi apparatus
   keratan sulfate i biosynthesis, precursor 3 + udp-n-acetyl-d-glucosamine → proton + keratan sulfate i biosynthesis, precursor 4 + udp c9h11n2o12p2  (Golgi apparatus)
   Genes: 100766691 or 100769077 or 100762253 or 100760456 or 100751193 or 100773213 or 103160327 or 103159649

27. galactose/N-acetylglucosamine 6-O-sulfotransferase, Golgi apparatus
   keratan sulfate i biosynthesis, precursor 4 + 3'-phosphoadenosine 5'-phosphosulfate; (2r,3s,4r,5r)-5-(6-amino-9h-purin-9-yl)-4-hydroxy-2-({[(sulfonatooxy)phosphinato]oxy}methyl)oxolan-3-yl phosphate → proton + keratan sulfate i biosynthesis, precursor 5 + adenosine 3',5'-bismonophosphate  (Golgi apparatus)
   Genes: 100767419 or 100759418 or 100770004

28. beta-N-acetylglucosaminylglycopeptide beta-1,4-galactosyltransferase, Golgi
   keratan sulfate i biosynthesis, precursor 5 + udpgalactose → proton + keratan sulfate i biosynthesis, precursor 6 + udp c9h11n2o12p2  (Golgi apparatus)
   Genes: 100689347 or 100689430 or 100689346 or 100689434 or 100689435

29. N-acetyllactosaminide beta-1,3-N-acetylglucosaminyltransferase, Golgi apparatus
   keratan sulfate i biosynthesis, precursor 6 + udp-n-acetyl-d-glucosamine → proton + keratan sulfate i biosynthesis, precursor 7 + udp c9h11n2o12p2  (Golgi apparatus)
   Genes: 100766691 or 100769077 or 100762253 or 100760456 or 100751193 or 100773213 or 103160327 or 103159649

30. galactose/N-acetylglucosamine 6-O-sulfotransferase, Golgi apparatus
   keratan sulfate i biosynthesis, precursor 7 + 3'-phosphoadenosine 5'-phosphosulfate; (2r,3s,4r,5r)-5-(6-amino-9h-purin-9-yl)-4-hydroxy-2-({[(sulfonatooxy)phosphinato]oxy}methyl)oxolan-3-yl phosphate → proton + keratan sulfate i biosynthesis, precursor 8 + adenosine 3',5'-bismonophosphate  (Golgi apparatus)
   Genes: 100767419 or 100759418 or 100770004

31. beta-N-acetylglucosaminylglycopeptide beta-1,4-galactosyltransferase, Golgi
   keratan sulfate i biosynthesis, precursor 8 + udpgalactose → proton + keratan sulfate i biosynthesis, precursor 9 + udp c9h11n2o12p2  (Golgi apparatus)
   Genes: 100689347 or 100689430 or 100689346 or 100689434 or 100689435

32. N-acetyllactosaminide beta-1,3-N-acetylglucosaminyltransferase, Golgi apparatus
   keratan sulfate i biosynthesis, precursor 9 + udp-n-acetyl-d-glucosamine → proton + keratan sulfate i biosynthesis, precursor 10 + udp c9h11n2o12p2  (Golgi apparatus)
   Genes: 100766691 or 100769077 or 100762253 or 100760456 or 100751193 or 100773213 or 103160327 or 103159649

33. galactose/N-acetylglucosamine 6-O-sulfotransferase, Golgi apparatus
   keratan sulfate i biosynthesis, precursor 10 + 3'-phosphoadenosine 5'-phosphosulfate; (2r,3s,4r,5r)-5-(6-amino-9h-purin-9-yl)-4-hydroxy-2-({[(sulfonatooxy)phosphinato]oxy}methyl)oxolan-3-yl phosphate → proton + keratan sulfate i biosynthesis, precursor 11 + adenosine 3',5'-bismonophosphate  (Golgi apparatus)
   Genes: 100767419 or 100759418 or 100770004

34. beta-N-acetylglucosaminylglycopeptide beta-1,4-galactosyltransferase, Golgi
   keratan sulfate i biosynthesis, precursor 11 + udpgalactose → proton + keratan sulfate i biosynthesis, precursor 12 + udp c9h11n2o12p2  (Golgi apparatus)
   Genes: 100689347 or 100689430 or 100689346 or 100689434 or 100689435

35. N-acetyllactosaminide beta-1,3-N-acetylglucosaminyltransferase, Golgi apparatus
   keratan sulfate i biosynthesis, precursor 12 + udp-n-acetyl-d-glucosamine → proton + keratan sulfate i biosynthesis, precursor 13 + udp c9h11n2o12p2  (Golgi apparatus)
   Genes: 100766691 or 100769077 or 100762253 or 100760456 or 100751193 or 100773213 or 103160327 or 103159649

36. galactose/N-acetylglucosamine 6-O-sulfotransferase, Golgi apparatus
   keratan sulfate i biosynthesis, precursor 13 + 3'-phosphoadenosine 5'-phosphosulfate; (2r,3s,4r,5r)-5-(6-amino-9h-purin-9-yl)-4-hydroxy-2-({[(sulfonatooxy)phosphinato]oxy}methyl)oxolan-3-yl phosphate → proton + keratan sulfate i biosynthesis, precursor 14 + adenosine 3',5'-bismonophosphate  (Golgi apparatus)
   Genes: 100767419 or 100759418 or 100770004

37. beta-N-acetylglucosaminylglycopeptide beta-1,4-galactosyltransferase, Golgi
   keratan sulfate i biosynthesis, precursor 14 + udpgalactose → proton + keratan sulfate i biosynthesis, precursor 15 + udp c9h11n2o12p2  (Golgi apparatus)
   Genes: 100689347 or 100689430 or 100689346 or 100689434 or 100689435

38. N-acetyllactosaminide beta-1,3-N-acetylglucosaminyltransferase, Golgi apparatus
   keratan sulfate i biosynthesis, precursor 15 + udp-n-acetyl-d-glucosamine → proton + keratan sulfate i biosynthesis, precursor 16 + udp c9h11n2o12p2  (Golgi apparatus)
   Genes: 100766691 or 100769077 or 100762253 or 100760456 or 100751193 or 100773213 or 103160327 or 103159649

39. galactose/N-acetylglucosamine 6-O-sulfotransferase, Golgi apparatus
   keratan sulfate i biosynthesis, precursor 16 + 3'-phosphoadenosine 5'-phosphosulfate; (2r,3s,4r,5r)-5-(6-amino-9h-purin-9-yl)-4-hydroxy-2-({[(sulfonatooxy)phosphinato]oxy}methyl)oxolan-3-yl phosphate → proton + keratan sulfate i biosynthesis, precursor 17 + adenosine 3',5'-bismonophosphate  (Golgi apparatus)
   Genes: 100767419 or 100759418 or 100770004

40. beta-N-acetylglucosaminylglycopeptide beta-1,4-galactosyltransferase, Golgi
   keratan sulfate i biosynthesis, precursor 17 + udpgalactose → proton + keratan sulfate i biosynthesis, precursor 18 + udp c9h11n2o12p2  (Golgi apparatus)
   Genes: 100689347 or 100689430 or 100689346 or 100689434 or 100689435

41. N-acetyllactosaminide beta-1,3-N-acetylglucosaminyltransferase, Golgi apparatus
   keratan sulfate i biosynthesis, precursor 18 + udp-n-acetyl-d-glucosamine → proton + keratan sulfate i biosynthesis, precursor 19 + udp c9h11n2o12p2  (Golgi apparatus)
   Genes: 100766691 or 100769077 or 100762253 or 100760456 or 100751193 or 100773213 or 103160327 or 103159649

42. galactose/N-acetylglucosamine 6-O-sulfotransferase, Golgi apparatus
   keratan sulfate i biosynthesis, precursor 19 + 3'-phosphoadenosine 5'-phosphosulfate; (2r,3s,4r,5r)-5-(6-amino-9h-purin-9-yl)-4-hydroxy-2-({[(sulfonatooxy)phosphinato]oxy}methyl)oxolan-3-yl phosphate → proton + keratan sulfate i biosynthesis, precursor 20 + adenosine 3',5'-bismonophosphate  (Golgi apparatus)
   Genes: 100767419 or 100759418 or 100770004

43. beta-N-acetylglucosaminylglycopeptide beta-1,4-galactosyltransferase, Golgi
   keratan sulfate i biosynthesis, precursor 20 + udpgalactose → proton + keratan sulfate i biosynthesis, precursor 21 + udp c9h11n2o12p2  (Golgi apparatus)
   Genes: 100689347 or 100689430 or 100689346 or 100689434 or 100689435

44. N-acetyllactosaminide beta-1,3-N-acetylglucosaminyltransferase, Golgi apparatus
   keratan sulfate i biosynthesis, precursor 21 + udp-n-acetyl-d-glucosamine → proton + keratan sulfate i biosynthesis, precursor 22 + udp c9h11n2o12p2  (Golgi apparatus)
   Genes: 100766691 or 100769077 or 100762253 or 100760456 or 100751193 or 100773213 or 103160327 or 103159649

45. galactose/N-acetylglucosamine 6-O-sulfotransferase, Golgi apparatus
   keratan sulfate i biosynthesis, precursor 22 + 3'-phosphoadenosine 5'-phosphosulfate; (2r,3s,4r,5r)-5-(6-amino-9h-purin-9-yl)-4-hydroxy-2-({[(sulfonatooxy)phosphinato]oxy}methyl)oxolan-3-yl phosphate → proton + keratan sulfate i biosynthesis, precursor 23 + adenosine 3',5'-bismonophosphate  (Golgi apparatus)
   Genes: 100767419 or 100759418 or 100770004

46. beta-N-acetylglucosaminylglycopeptide beta-1,4-galactosyltransferase, Golgi
   keratan sulfate i biosynthesis, precursor 23 + udpgalactose → proton + keratan sulfate i biosynthesis, precursor 24 + udp c9h11n2o12p2  (Golgi apparatus)
   Genes: 100689347 or 100689430 or 100689346 or 100689434 or 100689435

47. N-acetyllactosaminide beta-1,3-N-acetylglucosaminyltransferase, Golgi apparatus
   keratan sulfate i biosynthesis, precursor 24 + udp-n-acetyl-d-glucosamine → proton + keratan sulfate i biosynthesis, precursor 25 + udp c9h11n2o12p2  (Golgi apparatus)
   Genes: 100766691 or 100769077 or 100762253 or 100760456 or 100751193 or 100773213 or 103160327 or 103159649

48. galactose/N-acetylglucosamine 6-O-sulfotransferase, Golgi apparatus
   keratan sulfate i biosynthesis, precursor 25 + 3'-phosphoadenosine 5'-phosphosulfate; (2r,3s,4r,5r)-5-(6-amino-9h-purin-9-yl)-4-hydroxy-2-({[(sulfonatooxy)phosphinato]oxy}methyl)oxolan-3-yl phosphate → proton + keratan sulfate i biosynthesis, precursor 26 + adenosine 3',5'-bismonophosphate  (Golgi apparatus)
   Genes: 100767419 or 100759418 or 100770004

49. beta-N-acetylglucosaminylglycopeptide beta-1,4-galactosyltransferase, Golgi
   keratan sulfate i biosynthesis, precursor 26 + udpgalactose → proton + keratan sulfate i biosynthesis, precursor 27 + udp c9h11n2o12p2  (Golgi apparatus)
   Genes: 100689347 or 100689430 or 100689346 or 100689434 or 100689435

50. N-acetyllactosaminide beta-1,3-N-acetylglucosaminyltransferase, Golgi apparatus
   keratan sulfate i biosynthesis, precursor 27 + udp-n-acetyl-d-glucosamine → proton + keratan sulfate i biosynthesis, precursor 28 + udp c9h11n2o12p2  (Golgi apparatus)
   Genes: 100766691 or 100769077 or 100762253 or 100760456 or 100751193 or 100773213 or 103160327 or 103159649

51. galactose/N-acetylglucosamine 6-O-sulfotransferase, Golgi apparatus
   keratan sulfate i biosynthesis, precursor 28 + 3'-phosphoadenosine 5'-phosphosulfate; (2r,3s,4r,5r)-5-(6-amino-9h-purin-9-yl)-4-hydroxy-2-({[(sulfonatooxy)phosphinato]oxy}methyl)oxolan-3-yl phosphate → proton + keratan sulfate i biosynthesis, precursor 29 + adenosine 3',5'-bismonophosphate  (Golgi apparatus)
   Genes: 100767419 or 100759418 or 100770004

52. beta-N-acetylglucosaminylglycopeptide beta-1,4-galactosyltransferase, Golgi
   keratan sulfate i biosynthesis, precursor 29 + udpgalactose → proton + keratan sulfate i biosynthesis, precursor 30 + udp c9h11n2o12p2  (Golgi apparatus)
   Genes: 100689347 or 100689430 or 100689346 or 100689434 or 100689435

53. N-acetyllactosaminide beta-1,3-N-acetylglucosaminyltransferase, Golgi apparatus
   keratan sulfate i biosynthesis, precursor 30 + udp-n-acetyl-d-glucosamine → proton + keratan sulfate i biosynthesis, precursor 31 + udp c9h11n2o12p2  (Golgi apparatus)
   Genes: 100766691 or 100769077 or 100762253 or 100760456 or 100751193 or 100773213 or 103160327 or 103159649

54. galactose/N-acetylglucosamine 6-O-sulfotransferase, Golgi apparatus
   keratan sulfate i biosynthesis, precursor 31 + 3'-phosphoadenosine 5'-phosphosulfate; (2r,3s,4r,5r)-5-(6-amino-9h-purin-9-yl)-4-hydroxy-2-({[(sulfonatooxy)phosphinato]oxy}methyl)oxolan-3-yl phosphate → proton + keratan sulfate i biosynthesis, precursor 32 + adenosine 3',5'-bismonophosphate  (Golgi apparatus)
   Genes: 100767419 or 100759418 or 100770004

55. beta-N-acetylglucosaminylglycopeptide beta-1,4-galactosyltransferase, Golgi
   keratan sulfate i biosynthesis, precursor 32 + udpgalactose → proton + keratan sulfate i biosynthesis, precursor 33 + udp c9h11n2o12p2  (Golgi apparatus)
   Genes: 100689347 or 100689430 or 100689346 or 100689434 or 100689435

56. N-acetyllactosaminide beta-1,3-N-acetylglucosaminyltransferase, Golgi apparatus
   keratan sulfate i biosynthesis, precursor 33 + udp-n-acetyl-d-glucosamine → proton + keratan sulfate i biosynthesis, precursor 34 + udp c9h11n2o12p2  (Golgi apparatus)
   Genes: 100766691 or 100769077 or 100762253 or 100760456 or 100751193 or 100773213 or 103160327 or 103159649

57. galactose/N-acetylglucosamine 6-O-sulfotransferase, Golgi apparatus
   keratan sulfate i biosynthesis, precursor 34 + 3'-phosphoadenosine 5'-phosphosulfate; (2r,3s,4r,5r)-5-(6-amino-9h-purin-9-yl)-4-hydroxy-2-({[(sulfonatooxy)phosphinato]oxy}methyl)oxolan-3-yl phosphate → proton + keratan sulfate i biosynthesis, precursor 35 + adenosine 3',5'-bismonophosphate  (Golgi apparatus)
   Genes: 100767419 or 100759418 or 100770004

58. beta-N-acetylglucosaminylglycopeptide beta-1,4-galactosyltransferase, Golgi
   keratan sulfate i biosynthesis, precursor 35 + udpgalactose → proton + keratan sulfate i biosynthesis, precursor 36 + udp c9h11n2o12p2  (Golgi apparatus)
   Genes: 100689347 or 100689430 or 100689346 or 100689434 or 100689435

59. galactose/N-acetylglucosamine 6-O-sulfotransferase, Golgi apparatus
   keratan sulfate i biosynthesis, precursor 36 + 3'-phosphoadenosine 5'-phosphosulfate; (2r,3s,4r,5r)-5-(6-amino-9h-purin-9-yl)-4-hydroxy-2-({[(sulfonatooxy)phosphinato]oxy}methyl)oxolan-3-yl phosphate → proton + keratan sulfate i + adenosine 3',5'-bismonophosphate  (Golgi apparatus)
   Genes: 100774066 or 100758880